Histidine metabolism in Enterococcus faecalis JH1
Subsystem of AGORA2 Enterococcus faecalis JH1, a genome-scale metabolic model of Enterococcus faecalis JH1, version 2.01. It holds 4 reactions and 4 genes.

1. formimidoylglutamase, EC 3.5.3.8
   N-Formimidoyl-L-glutamate + H2O + H+ → Formamide + L-glutamate  (cytosol)
   Genes: EFIG_RS0106055

2. Histidase, EC 4.3.1.3
   L-histidine → Ammonium + Urocanate  (cytosol)
   Genes: WP_025186855.1

3. Imidazole Acetaldeyde Dehydrogenase, EC 1.2.1.3
   H2O + imidazole-4-acetaldehyde + NAD+ → 2 H+ + imidazol-4-ylacetate + NADH  (cytosol)
   Genes: WP_002361555.1

4. N-Formyl-L-aspartate amidohydrolase
   H2O + N-Formyl-L-aspartate ⇌ L-aspartate + Formate  (cytosol)
   Genes: EFIG_RS10510

Genes: EFIG_RS0106055, WP_025186855.1, WP_002361555.1, EFIG_RS10510